One subsystem of Path2Models BMID000000140523, a genome-scale metabolic model of Corynebacterium diphtheriae (strain ATCC 27012 / C7 (beta)): 10 reactions and 22 genes.
The model assigns no subsystems; reactions are grouped by the KEGG pathway of their KEGG reaction, so a group may be only a fragment of its pathway. Arrows are two-way because the pipeline did not curate directions.

- ATP + 5-phosphoribosyl diphosphate <=> diphosphate(3-) + 1-(5-phospho-D-ribosyl)-ATP in the intracellular. 1-(5-phospho-D-ribosyl)-ATP:diphosphate phospho-alpha-D-ribosyl-transferase (EC 2.4.2.17), encoded by CDC7B_1250 or MetaCyc_GHGE_1285_MONOMER.
- H(+) + diphosphate(3-) + 1-(5-phosphoribosyl)-5'-AMP <=> 1-(5-phospho-D-ribosyl)-ATP + H2O in the intracellular. Phosphoribosyl-ATP pyrophosphohydrolase (EC 3.6.1.31), encoded by CDC7B_1251 or MetaCyc_GHGE_1286_MONOMER.
- 3-(imidazol-4-yl)-2-oxopropyl phosphate(2-) + L-glutamate <=> L-histidinol phosphate(1-) + 2-oxoglutarate in the intracellular. 5-Amino-2-oxopentanoate:2-oxoglutarate aminotransferase (EC 2.6.1.9), encoded by CDC7B_0136 or CDC7B_1563 or CDC7B_1665 or MetaCyc_GHGE_1604_MONOMER.
- L-histidinol(1+) + phosphate <=> L-histidinol phosphate(1-) + H2O in the intracellular. L-Histidinol-phosphate phosphohydrolase (EC 3.1.3.15), encoded by CDC7B_0694 or MetaCyc_GHGE_712_MONOMER.
- 3-(imidazol-4-yl)-2-oxopropyl phosphate(2-) + H2O <=> D-erythro-1-(imidazol-4-yl)glycerol 3-phosphate(2-) in the intracellular. D-erythro-1-(Imidazol-4-yl)glycerol 3-phosphate hydro-lyase (EC 4.2.1.19), encoded by CDC7B_1562 or MetaCyc_GHGE_1603_MONOMER.
- H(+) + D-erythro-1-(imidazol-4-yl)glycerol 3-phosphate(2-) + 5-amino-1-(5-phospho-D-ribosyl)imidazole-4-carboxamide(2-) + L-glutamate <=> 5-[(5-phospho-1-deoxy-D-ribulos-1-ylimino)methylamino]-1-(5-phospho-D-ribosyl)imidazole-4-carboxamide + L-glutamine zwitterion in the intracellular. R04558 (EC 2.4.2.-, 4.1.3.-), encoded by CDC7B_1556 or CDC7B_1559 or MetaCyc_GHGE_1597_MONOMER or MetaCyc_GHGE_1600_MONOMER.
- 1-(5-phospho-D-ribosyl)-5-[(5-phospho-D-ribosylamino)methylideneamino]imidazole-4-carboxamide(4-) <=> 5-[(5-phospho-1-deoxy-D-ribulos-1-ylimino)methylamino]-1-(5-phospho-D-ribosyl)imidazole-4-carboxamide in the intracellular. N-(5'-Phospho-D-ribosylformimino)-5-amino-1- (5''-phospho-D-ribosyl)-4-imidazolecarboxamide ketol-isomerase (EC 5.3.1.16), encoded by CDC7B_1558 or MetaCyc_GHGE_1599_MONOMER.
- 1-(5-phospho-D-ribosyl)-5-[(5-phospho-D-ribosylamino)methylideneamino]imidazole-4-carboxamide(4-) <=> 1-(5-phosphoribosyl)-5'-AMP + H2O in the intracellular. 1-(5-phospho-D-ribosyl)-AMP 1,6-hydrolase (EC 3.5.4.19), encoded by CDC7B_1555 or MetaCyc_GHGE_1596_MONOMER.
- H2O + L-histidinal + NAD(+) <=> 2 H(+) + NADH(2-) + L-histidine zwitterion in the intracellular. L-histidinal:NAD+ oxidoreductase (EC 1.1.1.23), encoded by CDC7B_1564 or MetaCyc_GHGE_1605_MONOMER.
- H(+) + NADH(2-) + L-histidinal <=> L-histidinol(1+) + NAD(+) in the intracellular. L-Histidinol:NAD+ oxidoreductase (EC 1.1.1.23), encoded by CDC7B_1564 or MetaCyc_GHGE_1605_MONOMER.

Subsystem: Histidine metabolism